A KEGG organism pathway
Organism: Citrobacter sp. CRE-46 (Prokaryotes > Bacteria > Enterobacteria > Citrobacter)
Derived from the reference map by orthology, which does not show that the pathway is active here.
Only part of this genome's gene assignments is listed here.

Reactions
L-Arginine <=> D-Arginine (R00567, EC 5.1.1.10). Catalysed by amino-acid racemase: AN232_09185.
L-Alanine <=> D-Alanine (R00401, EC 5.1.1.1). Catalysed by alanine racemase: alr (AN232_02585), alr (AN232_16390).
D-Alanine => D-Alanyl-D-alanine. ATP + 2 D-Alanine <=> ADP + Orthophosphate + D-Alanyl-D-alanine (R01150, EC 6.3.2.4). Catalysed by D-alanine-D-alanine ligase: AN232_24495, ddl (AN232_26010).
L-Aspartate <=> D-Aspartate (R00491, EC 5.1.1.13). Catalysed by aspartate racemase: AN232_12990.
L-Glutamine <=> D-Glutamine (R00579, EC 5.1.1.10). Catalysed by amino-acid racemase: AN232_09185.
D-Glutamine => D-Glutamate. D-Glutamine + H2O <=> D-Glutamate + Ammonia (R01579, EC 3.5.1.2). Catalysed by glutaminase: AN232_18110, AN232_22725.
D-Glutamate => UDP-N-acetylmuramoyl-L-alanyl-D-glutamate. ATP + UDP-N-acetylmuramoyl-L-alanine + D-Glutamate <=> ADP + Orthophosphate + UDP-N-acetylmuramoyl-L-alanyl-D-glutamate (R02783, EC 6.3.2.9). Catalysed by UDP-N-acetylmuramoylalanine--D-glutamate ligase: AN232_26030.
N-Acetyl-D-glutamate <=> N-Acetyl-L-glutamate (R13097, EC 5.1.1.25). Catalysed by L-Ala-D/L-Glu epimerase / N-acetyl-D-glutamate racemase: AN232_17215.
L-Glutamate <=> D-Glutamate (R00260, EC 5.1.1.3). Catalysed by glutamate racemase: AN232_03115.
L-Serine <=> D-Serine (R00589, EC 5.1.1.10). Catalysed by amino-acid racemase: AN232_09185.
D-Serine <=> Pyruvate. D-Serine <=> Pyruvate + Ammonia (R00221, EC 4.3.1.18). Catalysed by D-serine dehydratase: dsdA (AN232_04535).
L-Ornithine <=> D-Ornithine (R00672, EC 5.1.1.10). Catalysed by amino-acid racemase: AN232_09185.
D-Phenylalanine => Phenylpyruvate. D-Phenylalanine + H2O + Quinone <=> Phenylpyruvate + Ammonia + Hydroquinone (R01374, EC 1.4.5.1). Catalysed by D-amino-acid dehydrogenase: AN232_16385.
L-Cysteine <=> D-Cysteine (R00903, EC 5.1.1.10). Catalysed by amino-acid racemase: AN232_09185.
D-Cysteine => Pyruvate. D-Cysteine + H2O <=> Hydrogen sulfide + Ammonia + Pyruvate (R01874, EC 4.4.1.15). Catalysed by D-cysteine desulfhydrase: AN232_14645.
LL-2,6-Diaminoheptanedioate <=> meso-2,6-Diaminoheptanedioate (R02735, EC 5.1.1.7). Catalysed by diaminopimelate epimerase: AN232_03970.
meso-2,6-Diaminoheptanedioate => L-Lysine. meso-2,6-Diaminoheptanedioate <=> L-Lysine + CO2 (R00451, EC 4.1.1.20). Catalysed by diaminopimelate decarboxylase: AN232_09195.
L-Lysine <=> D-Lysine (R00460, EC 5.1.1.10). Catalysed by amino-acid racemase: AN232_09185.

The pathway described above: D-Amino acid metabolism - Citrobacter sp. CRE-46
KEGG pathway cie00470
Class: Metabolism > Metabolism of other amino acids
